L_lactis_NZ9000 (DriesClose/Validation-PaRMMoSaHN): methylaspartate cycle
Organism: an organism or community that the file does not name
24 reactions and 4 genes.

- H2O + Acetyl-CoA + Oxaloacetate → H+ + CoA + Citrate in the cytosol. acetyl-CoA:oxaloacetate C-acetyltransferase (thioester-hydrolysing) (EC 2.3.3.3, 2.3.3.16, 2.3.3.1, 4.1.3.7), encoded by KDHFCO_03375.
- Citrate ⇌ Isocitrate in the cytosol. citrate hydroxymutase (EC 4.2.1.3, 4.2.1.4), encoded by KDHFCO_03380.
- NADP + Isocitrate → CO2 + 2-Oxoglutarate + NADPH in the cytosol. Isocitrate:NADP+ oxidoreductase (decarboxylating) (EC 1.1.1.42), encoded by KDHFCO_03385.
- NADP + Isocitrate ⇌ H+ + NADPH + Oxalosuccinate in the cytosol. Isocitrate:NADP+ oxidoreductase (decarboxylating) (EC 1.1.1.42), encoded by KDHFCO_03385.
- H+ + Oxalosuccinate → CO2 + 2-Oxoglutarate in the cytosol. oxalosuccinate carboxy-lyase (2-oxoglutarate-forming) (EC 1.1.1.42), encoded by KDHFCO_03385.
- NADP + D-threo-Isocitric acid ⇌ H+ + NADPH + Oxalosuccinate in the cytosol. Isocitrate:NADP+ oxidoreductase (EC 1.1.1.42), encoded by KDHFCO_03385.
- NADP + D-erythro-Isocitric acid ⇌ H+ + NADPH + Oxalosuccinate in the cytosol. Isocitrate:NADP+ oxidoreductase (EC 1.1.1.42), encoded by KDHFCO_03385.
- Isocitrate ⇌ H2O + cis-Aconitate in the cytosol. isocitrate hydro-lyase (cis-aconitate-forming) (EC 4.2.1.3, 4.2.1.4), encoded by KDHFCO_03380.
- Citrate ⇌ H2O + cis-Aconitate in the cytosol. citrate hydro-lyase (cis-aconitate-forming) (EC 4.2.1.3, 4.2.1.4), encoded by KDHFCO_03380.
- D-threo-Isocitric acid ⇌ H2O + cis-Aconitate in the cytosol. isocitrate hydro-lyase (cis-aconitate-forming) (EC 4.2.1.3, 4.2.1.4), encoded by KDHFCO_03380.
- D-erythro-Isocitric acid ⇌ H2O + cis-Aconitate in the cytosol. isocitrate hydro-lyase (cis-aconitate-forming) (EC 4.2.1.3, 4.2.1.4), encoded by KDHFCO_03380.
- Citrate ⇌ D-threo-Isocitric acid in the cytosol. citrate hydroxymutase (EC 4.2.1.3, 4.2.1.4), encoded by KDHFCO_03380.
- NADP + D-threo-Isocitric acid → CO2 + 2-Oxoglutarate + NADPH in the cytosol. Isocitrate:NADP+ oxidoreductase (decarboxylating) (EC 1.1.1.42), encoded by KDHFCO_03385.
- Citrate ⇌ D-erythro-Isocitric acid in the cytosol. citrate hydroxymutase (EC 4.2.1.3, 4.2.1.4), encoded by KDHFCO_03380.
- NADP + D-erythro-Isocitric acid → CO2 + 2-Oxoglutarate + NADPH in the cytosol. Isocitrate:NADP+ oxidoreductase (decarboxylating) (EC 1.1.1.42), encoded by KDHFCO_03385.
- L-Malate ⇌ H2O + Fumarate in the cytosol. (S)-malate hydro-lyase (fumarate-forming) (EC 4.2.1.2), no gene assigned.
- Fumarate + Menaquinol 8 → Succinate + Menaquinone 8 in the cytosol. fumarate reductase (EC 1.3.5.1), encoded by KDHFCO_02040.
- ATP + CoA + Succinate ⇌ Phosphate + ADP + Succinyl-CoA in the cytosol. Succinate:CoA ligase (ADP-forming) (EC 6.2.1.5), no gene assigned.
- Succinate + Ubiquinone-8 → Fumarate + Ubiquinol-8 in the cytosol. fumarate reductase complex (i.e. FRD, involved in anaerobic respiration, repressed in aerobic respiration) (EC 1.3.5.1), no gene assigned.
- Fumarate + 2-Demethylmenaquinol 8 → Succinate + 2-Demethylmenaquinone 8 in the cytosol. fumarate reductase (EC 1.3.5.1), encoded by KDHFCO_02040.
- Succinate + Ubiquinone-6 → Fumarate + Ubiquinol-6 in the cytosol. Succinic dehydrogenase (EC 1.3.5.1), no gene assigned.
- Fumarate [cytosol] + mql7 [extracellular space] ⇌ Succinate [cytosol] + Menaquinone 7 [extracellular space]. succinate dehydrogenase (menaquinol 7:0 proton) (EC 1.3.5.1), encoded by KDHFCO_02040.
- Fumarate [cytosol] + methymenaquinol 7 [extracellular space] → Succinate [cytosol] + methylmenaquinone 7 [extracellular space]. succinate dehydrogenase (methylmenaquinol 7: 0proton) (EC 1.3.5.1), encoded by KDHFCO_02040.
- H+ + ATP + CoA + Itaconate ⇌ Phosphate + ADP + Itaconyl-CoA in the cytosol. Itaconate:CoA ligase (ADP-forming) (EC 6.2.1.5), no gene assigned.

Genes: KDHFCO_03385, KDHFCO_03375, KDHFCO_03380, KDHFCO_02040